iCre1355_auto (FarukEfe/McMasterU-iGEM-2025-Modelling): Sulfur metabolism
Organism: Chlamydomonas reinhardtii
11 reactions and 36 genes.

1. serine O-acetyltransferase, EC 2.3.1.30
   L-Serine + Acetyl-CoA → O-Acetyl-L-serine + CoA  (chloroplast)
   Genes: Cre17.g713850.t1.1 or Cre10.g466750.t1.1 or Cre10.g466750.t2.1

2. serine O-acetyltransferase, mitochondria, EC 2.3.1.30
   L-Serine + Acetyl-CoA → O-Acetyl-L-serine + CoA  (mitochondria)
   Genes: Cre17.g713850.t1.1 or Cre10.g466750.t1.1 or Cre10.g466750.t2.1

3. Thiosulfate formation, spontaneous
   HSO3- + Sulfur ⇌ Thiosulfate  (extra-organism)

4. Thiosulfate formation, spontaneous
   HSO3- + Sulfur ⇌ Thiosulfate  (cytosol)

5. 3'-Phospho-5'-adenylyl sulfate 3'-phosphohydrolase, EC 3.1.3.7
   3'-Phosphoadenylyl sulfate + H2O → Adenosine 5'-phosphosulfate + Phosphate  (cytosol)
   Genes: Cre08.g376100.t1.2 or Cre01.g030250.t1.2

6. sulfite oxidase, EC 1.8.3.1
   HSO3- + O2 + H2O → Sulfate + Hydrogen peroxide + H+  (cytosol)
   Genes: Cre04.g217929.t1.1

7. sulfite oxidase, mitochondria, EC 1.8.3.1
   HSO3- + O2 + H2O → Sulfate + Hydrogen peroxide + H+  (mitochondria)
   Genes: Cre04.g217929.t1.1

8. sulfite reductase (ferredoxin), EC 1.8.7.1
   HSO3- + 6 Reduced ferredoxin → Hydrogen sulfide + 6 Oxidized ferredoxin + 3 H2O + 6 H+  (chloroplast)
   Genes: (Cre08.g365692.t1.1 or Cre16.g693202.t1.1) and (Cre01.g006100.t1.2 or Cre12.g487900.t1.2 or Cre06.g291650.t1.2)

9. sulfite reductase (NADPH2)
   3 H+ + 3 NADPH + HSO3- → 3 H2O + Hydrogen sulfide + 3 NADP+  (cytosol)
   Genes: Cre03.g180300.t1.2

10. 3'-Phosphoadenylylsulfate:phenol sulfotransferase
   3'-Phosphoadenylyl sulfate + Phenol ⇌ Adenosine 3',5'-bisphosphate + Aryl sulfate  (cytosol)
   Genes: Cre09.g401960.t1.1

11. aryl-sulfate sulfohydrolase
   Aryl sulfate + H2O → Phenol + Sulfate + 2 H+  (cytosol)
   Genes: Cre16.g671400.t1.2 or Cre16.g671350.t1.2 or Cre10.g430200.t1.2 or Cre10.g430200.t2.1 or Cre01.g012100.t1.1 or Cre10.g431800.t1.2 or Cre01.g012126.t1.2 or Cre01.g012126.t2.1 or Cre04.g226050.t1.1 or Cre04.g226550.t1.2 or Cre04.g226550.t2.1 or Cre04.g226600.t1.1 or Cre05.g239750.t1.2 or Cre05.g239900.t1.1 or Cre06.g293800.t1.1 or Cre07.g328500.t1.1 or Cre05.g239800.t1.1 or Cre05.g239800.t2.1 or Cre01.g011901.t1.1 or Cre02.g085850.t1.1 or Cre02.g086000.t1.1 or Cre10.g432600.t1.1 or Cre02.g090550.t1.1

Genes: Cre17.g713850.t1.1, Cre10.g466750.t1.1, Cre10.g466750.t2.1, Cre09.g401960.t1.1, Cre16.g671400.t1.2, Cre16.g671350.t1.2, Cre10.g430200.t1.2, Cre10.g430200.t2.1, Cre01.g012100.t1.1, Cre10.g431800.t1.2, Cre01.g012126.t1.2, Cre01.g012126.t2.1, Cre04.g226050.t1.1, Cre04.g226550.t1.2, Cre04.g226550.t2.1, Cre04.g226600.t1.1, Cre05.g239750.t1.2, Cre05.g239900.t1.1, Cre06.g293800.t1.1, Cre07.g328500.t1.1, Cre05.g239800.t1.1, Cre05.g239800.t2.1, Cre01.g011901.t1.1, Cre02.g085850.t1.1, Cre02.g086000.t1.1, Cre10.g432600.t1.1, Cre02.g090550.t1.1, Cre08.g376100.t1.2, Cre01.g030250.t1.2, Cre04.g217929.t1.1, Cre08.g365692.t1.1, Cre16.g693202.t1.1, Cre01.g006100.t1.2, Cre12.g487900.t1.2, Cre06.g291650.t1.2, Cre03.g180300.t1.2